Tyrosine, Tryptophan, and Phenylalanine Metabolism in Staphylococcus aureus subsp. aureus N315
Subsystem of Becker2005 - Genome-scale metabolic network of Staphylococcus aureus (iSB619) (openCONTRABASS/CONTRABASS), a genome-scale metabolic model of Staphylococcus aureus subsp. aureus N315. It holds 16 reactions and 18 genes.
The model file names no subsystems; reactions are grouped by the subsystem or pathway that their identifiers have in BiGG, VMH, KEGG or MetaCyc, so a group may be only a fragment of its pathway.

reaction | equation | compartment | EC | gene rule | PMID
3-deoxy-D-arabino-heptulosonate 7-phosphate synthetase | D-Erythrose 4-phosphate + H2O + Phosphoenolpyruvate -> 2-Dehydro-3-deoxy-D-arabino-heptonate 7-phosphate + Phosphate | cytosol | 2.5.1.54 | SA1558 | -
3-dehydroquinate synthase | 2-Dehydro-3-deoxy-D-arabino-heptonate 7-phosphate -> 3-Dehydroquinate + Phosphate | cytosol | 4.2.3.4 | SA1298 | -
indole-3-glycerol-phosphate synthase | 1-(2-Carboxyphenylamino)-1-deoxy-D-ribulose 5-phosphate + H+ -> C'-(3-Indolyl)-glycerol 3-phosphate + CO2 + H2O | cytosol | 4.1.1.48 | SA1202 | -
tryptophan synthase (indoleglycerol phosphate) | C'-(3-Indolyl)-glycerol 3-phosphate + L-Serine -> Glyceraldehyde 3-phosphate + H2O + L-Tryptophan | cytosol | 4.2.1.20 | SA1205 and SA1204 | -
Indole-3-pyruvate decarboxylase | H+ + Indolepyruvate <-> CO2 + Indole-3-acetaldehyde | cytosol | 4.1.1.43, 4.1.1.74 | SA0182 | -
phenylalanine transaminase | 2-Oxoglutarate + L-Phenylalanine <-> L-Glutamate + Phenylpyruvate | cytosol | 2.6.1.1, 2.6.1.5, 2.6.1.57 | SA0679 or SA2469 | -
tyrosine transaminase | 2-Oxoglutarate + L-Tyrosine <-> 3-(4-Hydroxyphenyl)pyruvate + L-Glutamate | cytosol | 2.6.1.1, 2.6.1.5, 2.6.1.57 | SA0679 or SA2469 | -
shikimate dehydrogenase | 3-Dehydroshikimate + H+ + NADPH <-> NADP+ + Shikimate | cytosol | 1.1.1.25, 1.1.1.282 | SA1424 | -
shikimate kinase | ATP + Shikimate -> ADP + H+ + Shikimate 5-phosphate | cytosol | 2.7.1.71 | SA1368 | -
3-phosphoshikimate 1-carboxyvinyltransferase | Phosphoenolpyruvate + Shikimate 5-phosphate <-> 5-O-(1-Carboxyvinyl)-3-phosphoshikimate + Phosphate | cytosol | 2.5.1.19 | SA1297 | -
chorismate synthase | 5-O-(1-Carboxyvinyl)-3-phosphoshikimate -> chorismate + Phosphate | cytosol | 4.2.3.5 | SA1299 | -
anthranilate synthase | chorismate + L-Glutamine -> Anthranilate + L-Glutamate + H+ + Pyruvate | cytosol | 4.1.3.27 | SA1199 and (SA0668 or SA1200) | -
anthranilate phosphoribosyltransferase | Anthranilate + 5-Phospho-alpha-D-ribose 1-diphosphate -> Diphosphate + N-(5-Phospho-D-ribosyl)anthranilate | cytosol | 2.4.2.18 | SA1201 | -
chorismate mutase | chorismate -> Prephenate | cytosol | 5.4.99.5 | SA1558 | -
prephenate dehydrogenase | NAD+ + Prephenate -> 3-(4-Hydroxyphenyl)pyruvate + CO2 + NADH | cytosol | 1.3.1.12 | SA1197 | -
prephenate dehydratase | H+ + Prephenate -> CO2 + H2O + Phenylpyruvate | cytosol | 4.2.1.51, 4.2.1.91 | SA1731 | -

Genes: SA1201, SA1199, SA0668, SA1200, SA1558, SA1299, SA1298, SA1202, SA0182, SA0679, SA2469, SA1197, SA1731, SA1297, SA1424, SA1368, SA1205, SA1204